28025.291 (emmamglass/ProbioticsAndWomensHealth): Glyoxylate and dicarboxylate metabolism
Organism: Bifidobacterium animalis
4 reactions and 7 genes.
The model file names no subsystems; reactions are grouped by the subsystem or pathway that their identifiers have in BiGG, VMH, KEGG or MetaCyc, so a group may be only a fragment of its pathway.
The model names genes by KEGG entries, such as bla:BLA_0650. These are probably homologs, not this organism's own genes.

reaction | equation | compartment | EC | gene rule | PMID
rxn01395_c: Oxalyl-Coa Carboxy-Lyase (Formyl-Coa-Forming) | Oxalyl-CoA + H+ => Formyl-CoA + CO2 | cytosol | 4.1.1.8 | bla:BLA_0650 or blc:Balac_1453 | -
rxn35247_c: Phosphoglycolate Phosphatase, Glyoxysomal | 2-Phosphoglycolate + H2O => Phosphate + Glycolate | cytosol | 3.1.3.18 | bla:BLA_1325 or scl:sce8898 or cgy:CGLY_10085 | -
rxn32194_c: Formyltetrahydrofolate Hydrolase | H2O + 10-Formyltetrahydrofolate <=> Formate + H+ + Tetrahydrofolate | cytosol | 3.5.1.10 | tbh:Tbon_13540 | -
rxn19763_c: Aminomethyltransferase | NAD + Glycine + Tetrahydrofolate <=> NADH + CO2 + NH3 + 5-10-Methylenetetrahydrofolate | cytosol | 1.4.4.2, 1.8.1.4, 2.1.2.10 | bla:BLA_0570 | -

Genes: bla:BLA_0650, blc:Balac_1453, bla:BLA_0570, bla:BLA_1325, scl:sce8898, cgy:CGLY_10085, tbh:Tbon_13540